Carbon metabolism - Aminipila terrae
KEGG pathway amic01200
Organism: Aminipila terrae (Prokaryotes > Bacteria > Clostridia > Aminipila)
Derived from the reference map by orthology, which does not show that the pathway is active here.
Class: Pathway map

Carbon metabolism is the most basic aspect of life. This map presents an overall view of central carbon metabolism, where the number of carbons is shown for each compound denoted by a circle, excluding a cofactor (CoA, CoM, THF, or THMPT) that is replaced by an asterisk. The map contains carbon utilization pathways of glycolysis (map00010), pentose phosphate pathway (map00030), and citrate cycle (map00020), and six known carbon fixation pathways (map00710 and map00720) as well as some pathways of methane metabolism (map00680). The six carbon fixation pathways are: (1) reductive pentose phosphate cycle (Calvin cycle) in plants and cyanobacteria that perform oxygenic photosynthesis, (2) reductive citrate cycle in photosynthetic green sulfur bacteria and some chemolithoautotrophs, (3) 3-hydroxypropionate bi-cycle in photosynthetic green nonsulfur bacteria, two variants of 4-hydroxybutyrate pathways in Crenarchaeota called (4) hydroxypropionate-hydroxybutyrate cycle and (5) dicarboxylate-hydroxybutyrate cycle, and (6) reductive acetyl-CoA pathway in methanogenic bacteria.

Citrate cycle, first carbon oxidation, oxaloacetate => 2-oxoglutarate (module M00010, complete in this genome)
1. Oxaloacetate + Acetyl-CoA <=> Citrate. Citrate + CoA <=> Acetyl-CoA + H2O + Oxaloacetate (R00351, EC 2.3.3.1, 2.3.3.5). Catalysed by citrate synthase: Ami3637_10950.
2. Citrate => Isocitrate. Citrate <=> cis-Aconitate + H2O (R01325, EC 4.2.1.3). Catalysed by aconitate hydratase: Ami3637_12635. Then: Isocitrate <=> cis-Aconitate + H2O (R01900, EC 4.2.1.3). Catalysed by aconitate hydratase: Ami3637_12635. Alternatively: Citrate <=> Isocitrate (R01324, EC 4.2.1.3). Catalysed by aconitate hydratase: Ami3637_12635.
3. Isocitrate <=> 2-Oxoglutarate. Isocitrate + NAD+ <=> 2-Oxoglutarate + CO2 + NADH + H+ (R00709, EC 1.1.1.41). Catalysed by isocitrate dehydrogenase (NAD+): Ami3637_12630.

Pyruvate oxidation, pyruvate => acetyl-CoA (module M00307, complete in this genome)
1. Pyruvate + Thiamin diphosphate => 2-(alpha-Hydroxyethyl)thiamine diphosphate. Reaction R00014. No gene is listed for this step.
2. 2-(alpha-Hydroxyethyl)thiamine diphosphate + Enzyme N6-(lipoyl)lysine => [Dihydrolipoyllysine-residue acetyltransferase] S-acetyldihydrolipoyllysine + Thiamin diphosphate. Reaction R03270. No gene is listed for this step.
3. [Dihydrolipoyllysine-residue acetyltransferase] S-acetyldihydrolipoyllysine => Acetyl-CoA + Enzyme N6-(dihydrolipoyl)lysine. Reaction R02569. No gene is listed for this step.
* Alternative to steps 1-3: Pyruvate => Acetyl-CoA. Pyruvate + CoA + NAD+ <=> Acetyl-CoA + CO2 + NADH + H+ (R00209, EC 1.2.1.104). Catalysed by dihydrolipoyl dehydrogenase: lpdA (Ami3637_00280). Alternatively: 2 Reduced ferredoxin + Acetyl-CoA + CO2 + 2 H+ <=> 2 Oxidized ferredoxin + Pyruvate + CoA (R01196, EC 1.2.7.1). Catalysed by pyruvate ferredoxin oxidoreductase alpha subunit: porA (Ami3637_14285); pyruvate ferredoxin oxidoreductase beta subunit: Ami3637_14290; pyruvate ferredoxin oxidoreductase delta subunit: Ami3637_14280; pyruvate ferredoxin oxidoreductase gamma subunit: Ami3637_14275; pyruvate-ferredoxin/flavodoxin oxidoreductase: nifJ (Ami3637_10920), nifJ (Ami3637_16910). Alternatively: Pyruvate + CoA + Oxidized flavodoxin <=> Acetyl-CoA + CO2 + Reduced flavodoxin (R10866, EC 1.2.8.1). Catalysed by pyruvate-ferredoxin/flavodoxin oxidoreductase: nifJ.
4. Enzyme N6-(dihydrolipoyl)lysine => Enzyme N6-(lipoyl)lysine. Enzyme N6-(dihydrolipoyl)lysine + NAD+ <=> Enzyme N6-(lipoyl)lysine + NADH + H+ (R07618, EC 1.8.1.4). Catalysed by dihydrolipoyl dehydrogenase: lpdA.

Cysteine biosynthesis, serine => cysteine (module M00021, complete in this genome)
1. L-Serine => O-Acetyl-L-serine. L-Serine + Acetyl-CoA <=> O-Acetyl-L-serine + CoA (R00586, EC 2.3.1.30). Catalysed by serine O-acetyltransferase: Ami3637_01815, Ami3637_11765.
2. O-Acetyl-L-serine + Hydrogen sulfide => L-Cysteine. O-Acetyl-L-serine + Hydrogen sulfide <=> L-Cysteine + Acetate (R00897, EC 2.5.1.47). Catalysed by cysteine synthase: cysK (Ami3637_00605), cysK (Ami3637_04160).

Phosphate acetyltransferase-acetate kinase pathway, acetyl-CoA => acetate (module M00579, complete in this genome)
1. Acetyl-CoA <=> Acetyl phosphate. Acetyl-CoA + Orthophosphate <=> CoA + Acetyl phosphate (R00230, EC 2.3.1.8). Catalysed by putative phosphotransacetylase: pduL (Ami3637_00885), pduL (Ami3637_01510), pduL (Ami3637_03385), pduL (Ami3637_05040), pduL (Ami3637_09585).
2. Acetyl phosphate <=> Acetate. ATP + Acetate <=> ADP + Acetyl phosphate (R00315, EC 2.7.2.1). Catalysed by acetate kinase: Ami3637_16790.

Glycolysis (Embden-Meyerhof pathway), glucose => pyruvate (module M00001, partly present)
1. alpha-D-Glucose => alpha-D-Glucose 6-phosphate. Reaction R01786 or R02189 or R09085. No gene is listed for this step.
2. alpha-D-Glucose 6-phosphate <=> D-Fructose 6-phosphate (R13199, EC 5.3.1.9). Catalysed by glucose-6-phosphate isomerase: Ami3637_06190.
3. D-Fructose 6-phosphate => D-Fructose 1,6-bisphosphate. ATP + D-Fructose 6-phosphate <=> ADP + D-Fructose 1,6-bisphosphate (R00756, EC 2.7.1.11). Catalysed by 6-phosphofructokinase 1: pfkA (Ami3637_12565).
4. D-Fructose 1,6-bisphosphate <=> Glycerone phosphate + D-Glyceraldehyde 3-phosphate (R01068, EC 4.1.2.13). Catalysed by fructose-bisphosphate aldolase, class II: fba (Ami3637_10985).
5. Glycerone phosphate <=> D-Glyceraldehyde 3-phosphate. D-Glyceraldehyde 3-phosphate <=> Glycerone phosphate (R01015, EC 5.3.1.1). Catalysed by triosephosphate isomerase (TIM): Ami3637_12695.
6. D-Glyceraldehyde 3-phosphate <=> 3-Phospho-D-glyceroyl phosphate. D-Glyceraldehyde 3-phosphate + Orthophosphate + NAD+ <=> 3-Phospho-D-glyceroyl phosphate + NADH + H+ (R01061, EC 1.2.1.12). Catalysed by glyceraldehyde 3-phosphate dehydrogenase (phosphorylating): gap (Ami3637_12685).
7. 3-Phospho-D-glyceroyl phosphate <=> 3-Phospho-D-glycerate. Reaction R01512. No gene is listed for this step.
8. 3-Phospho-D-glycerate <=> 2-Phospho-D-glycerate. 2-Phospho-D-glycerate <=> 3-Phospho-D-glycerate (R01518, EC 5.4.2.12). Catalysed by 2,3-bisphosphoglycerate-independent phosphoglycerate mutase: Ami3637_05880.
9. 2-Phospho-D-glycerate <=> Phosphoenolpyruvate. 2-Phospho-D-glycerate <=> Phosphoenolpyruvate + H2O (R00658, EC 4.2.1.11). Catalysed by enolase 1/2/3: Ami3637_12700.
10. Phosphoenolpyruvate => Pyruvate. ATP + Pyruvate <=> ADP + Phosphoenolpyruvate (R00200, EC 2.7.1.40). Catalysed by pyruvate kinase: pyk (Ami3637_08375).

Reductive pentose phosphate cycle (Calvin cycle) (module M00165, partly present)
1. CO2 + D-Ribulose 1,5-bisphosphate => 3-Phospho-D-glycerate. Reaction R00024. No gene is listed for this step.
2. 3-Phospho-D-glycerate <=> 3-Phospho-D-glyceroyl phosphate. Reaction R01512. No gene is listed for this step.
3. 3-Phospho-D-glyceroyl phosphate <=> D-Glyceraldehyde 3-phosphate. Reaction R01061 (gap), as in step 6 of module M00001.
4. D-Glyceraldehyde 3-phosphate <=> Glycerone phosphate. Reaction R01015 (Ami3637_12695), as in step 5 of module M00001.
5. D-Glyceraldehyde 3-phosphate + Glycerone phosphate <=> D-Fructose 1,6-bisphosphate. Reaction R01068 (fba), as in step 4 of module M00001.
6. D-Fructose 1,6-bisphosphate => D-Fructose 6-phosphate. Reaction R00762. No gene is listed for this step.
7. D-Fructose 6-phosphate + D-Glyceraldehyde 3-phosphate <=> D-Erythrose 4-phosphate + D-Xylulose 5-phosphate (R01067, EC 2.2.1.1). Catalysed by transketolase: Ami3637_01605, Ami3637_01610.
8. D-Erythrose 4-phosphate + Glycerone phosphate => Sedoheptulose 1,7-bisphosphate. Sedoheptulose 1,7-bisphosphate <=> Glycerone phosphate + D-Erythrose 4-phosphate (R01829, EC 4.1.2.13). Catalysed by fructose-bisphosphate aldolase, class II: fba.
9. From the product of step 7: D-Erythrose 4-phosphate + D-Fructose 6-phosphate <=> Sedoheptulose 7-phosphate + D-Glyceraldehyde 3-phosphate. Reaction R08575. No gene is listed for this step.
10. From the product of step 8: Sedoheptulose 1,7-bisphosphate => Sedoheptulose 7-phosphate. Reaction R01845. No gene is listed for this step.
11. Sedoheptulose 7-phosphate + D-Glyceraldehyde 3-phosphate <=> D-Ribose 5-phosphate + D-Xylulose 5-phosphate (R01641, EC 2.2.1.1). Catalysed by transketolase: Ami3637_01605, Ami3637_01610.
12. D-Ribose 5-phosphate <=> D-Ribulose 5-phosphate (R01056, EC 5.3.1.6). Catalysed by ribose 5-phosphate isomerase B: rpiB (Ami3637_06135).
13. From the product of step 11: D-Xylulose 5-phosphate <=> D-Ribulose 5-phosphate. D-Ribulose 5-phosphate <=> D-Xylulose 5-phosphate (R01529, EC 5.1.3.1). Catalysed by ribulose-phosphate 3-epimerase: Ami3637_13055.
14. D-Ribulose 5-phosphate => D-Ribulose 1,5-bisphosphate. Reaction R01523. No gene is listed for this step.

Reductive acetyl-CoA pathway (Wood-Ljungdahl pathway) (module M00377, partly present)
1. CO2 <=> CO. CO + H2O + 2 Oxidized ferredoxin <=> CO2 + 2 Reduced ferredoxin + 2 H+ (R07157, EC 1.2.7.4). Catalysed by anaerobic carbon-monoxide dehydrogenase iron sulfur subunit: Ami3637_14440; anaerobic carbon-monoxide dehydrogenase catalytic subunit: cooS (Ami3637_03990), Ami3637_14435.
2. From the substrate of step 1: CO2 => Formate. Reaction R00134 or R12754. No gene is listed for this step.
3. Formate + Tetrahydrofolate => 10-Formyltetrahydrofolate. Tetrahydrofolate + Formate + ATP <=> ADP + Orthophosphate + 10-Formyltetrahydrofolate (R00943, EC 6.3.4.3). Catalysed by formate--tetrahydrofolate ligase: Ami3637_03250.
4. 10-Formyltetrahydrofolate => 5,10-Methenyltetrahydrofolate. 5,10-Methenyltetrahydrofolate + H2O <=> 10-Formyltetrahydrofolate + H+ (R01655, EC 3.5.4.9). Catalysed by methylenetetrahydrofolate dehydrogenase (NADP+) / methenyltetrahydrofolate cyclohydrolase: Ami3637_03240; methenyltetrahydrofolate cyclohydrolase: Ami3637_03245.
5. 5,10-Methenyltetrahydrofolate => 5,10-Methylenetetrahydrofolate. 5,10-Methylenetetrahydrofolate + NADP+ <=> 5,10-Methenyltetrahydrofolate + NADPH (R01220, EC 1.5.1.5). Catalysed by methylenetetrahydrofolate dehydrogenase (NADP+) / methenyltetrahydrofolate cyclohydrolase: Ami3637_03240.
6. 5,10-Methylenetetrahydrofolate => 5-Methyltetrahydrofolate. 5-Methyltetrahydrofolate + NAD+ <=> 5,10-Methylenetetrahydrofolate + NADH + H+ (R07168, EC 1.5.1.54). Catalysed by methylenetetrahydrofolate reductase (NADH): metF (Ami3637_12055).
7. CO + 5-Methyltetrahydrofolate => Tetrahydrofolate + Acetyl-CoA. Reaction R02289 then R08433 or R10243. No gene is listed for this step.

Serine biosynthesis, glycerate-3P => serine (module M00020, partly present)
1. 3-Phospho-D-glycerate => 3-Phosphonooxypyruvate. 3-Phospho-D-glycerate + NAD+ <=> 3-Phosphonooxypyruvate + NADH + H+ (R01513, EC 1.1.1.95). Catalysed by D-3-phosphoglycerate dehydrogenase / 2-oxoglutarate reductase: Ami3637_05890.
2. 3-Phosphonooxypyruvate => O-Phospho-L-serine. O-Phospho-L-serine + 2-Oxoglutarate <=> 3-Phosphonooxypyruvate + L-Glutamate (R04173, EC 2.6.1.52). Catalysed by phosphoserine aminotransferase: serC (Ami3637_05885).
3. O-Phospho-L-serine => L-Serine. Reaction R00582. No gene is listed for this step.

Further reactions
* Succinate <=> Fumarate. Quinone + Succinate <=> Hydroquinone + Fumarate (R02164, EC 1.3.5.1). Catalysed by succinate dehydrogenase flavoprotein subunit: Ami3637_10335, Ami3637_10340; succinate dehydrogenase iron-sulfur subunit: Ami3637_10345.
* Fumarate <=> (S)-Malate. (S)-Malate <=> Fumarate + H2O (R01082, EC 4.2.1.2). Catalysed by fumarate hydratase subunit alpha: Ami3637_04970.
* Crotonoyl-CoA <=> (S)-3-Hydroxybutanoyl-CoA. (S)-3-Hydroxybutanoyl-CoA <=> Crotonoyl-CoA + H2O (R03026, EC 4.2.1.150). Catalysed by short-chain-enoyl-CoA hydratase: Ami3637_14120.
* Acetoacetyl-CoA <=> Acetyl-CoA. 2 Acetyl-CoA <=> CoA + Acetoacetyl-CoA (R00238, EC 2.3.1.9). Catalysed by acetyl-CoA C-acetyltransferase: Ami3637_08500.
* (R)-3-Hydroxybutanoyl-CoA <=> Crotonoyl-CoA. (R)-3-Hydroxybutanoyl-CoA <=> Crotonoyl-CoA + H2O (R03027, EC 4.2.1.55). Catalysed by 3-hydroxybutyryl-CoA dehydratase: Ami3637_10705.
* Pyruvate => Phosphoenolpyruvate. ATP + Pyruvate + Orthophosphate <=> AMP + Phosphoenolpyruvate + Diphosphate (R00206, EC 2.7.9.1). Catalysed by pyruvate, orthophosphate dikinase: Ami3637_00555.
* Pyruvate => Oxaloacetate. ATP + Pyruvate + HCO3- <=> ADP + Orthophosphate + Oxaloacetate (R00344, EC 6.4.1.1). Catalysed by pyruvate carboxylase: Ami3637_01670.
* Hydrogen peroxide => Oxygen. 2 Hydrogen peroxide <=> Oxygen + 2 H2O (R00009, EC 1.11.1.6). Catalysed by catalase: Ami3637_15845.
* Glycine => L-Serine. 5,10-Methylenetetrahydrofolate + Glycine + H2O <=> Tetrahydrofolate + L-Serine (R00945, EC 2.1.2.1). Catalysed by glycine hydroxymethyltransferase: Ami3637_07380.
* Hydroxypyruvate => D-Glycerate. D-Glycerate + NAD+ <=> Hydroxypyruvate + NADH + H+ (R01388, EC 1.1.1.29). Catalysed by glycerate dehydrogenase: Ami3637_05920.
* Glycine => Ammonia. Glycine + Tetrahydrofolate + NAD+ <=> 5,10-Methylenetetrahydrofolate + Ammonia + CO2 + NADH + H+ (R01221, EC 1.4.1.27). Catalysed by dihydrolipoyl dehydrogenase: lpdA.
* (S)-Malate <=> Pyruvate. (S)-Malate + NAD+ <=> Pyruvate + CO2 + NADH + H+ (R00214, EC 1.1.1.38). Catalysed by malate dehydrogenase (oxaloacetate-decarboxylating): Ami3637_08555.
* Propanoyl-CoA => Propenoyl-CoA. Electron-transferring flavoprotein + Propanoyl-CoA <=> Reduced electron-transferring flavoprotein + Propenoyl-CoA (R04432, EC 1.3.8.1). Catalysed by butyryl-CoA dehydrogenase: Ami3637_13955.
* Dimethylamine => 2-(Methylthio)ethanesulfonate. Dimethylamine + Coenzyme M <=> 2-(Methylthio)ethanesulfonate + Methylamine (R09999, EC 2.1.1.249). Catalysed by dimethylamine---corrinoid protein Co-methyltransferase: Ami3637_11500.
* Trimethylamine => 2-(Methylthio)ethanesulfonate. Trimethylamine + Coenzyme M <=> 2-(Methylthio)ethanesulfonate + Dimethylamine (R09124, EC 2.1.1.250). Catalysed by trimethylamine---corrinoid protein Co-methyltransferase: Ami3637_10075, Ami3637_11490, Ami3637_11495; trimethylamine corrinoid protein: Ami3637_11485, Ami3637_11510.
* Oxaloacetate => Phosphoenolpyruvate. ATP + Oxaloacetate <=> ADP + Phosphoenolpyruvate + CO2 (R00341, EC 4.1.1.49). Catalysed by phosphoenolpyruvate carboxykinase (ATP): Ami3637_08065.
* Dihydrolipoylprotein => Lipoylprotein. Dihydrolipoylprotein + NAD+ <=> Lipoylprotein + NADH + H+ (R03815, EC 1.8.1.4). Catalysed by dihydrolipoyl dehydrogenase: lpdA.
* D-Ribose 5-phosphate <=> 5-Phospho-alpha-D-ribose 1-diphosphate. ATP + D-Ribose 5-phosphate <=> AMP + 5-Phospho-alpha-D-ribose 1-diphosphate (R01049, EC 2.7.6.1). Catalysed by ribose-phosphate pyrophosphokinase: prs (Ami3637_02240).
* (Z)-But-2-ene-1,2,3-tricarboxylate <=> (2S,3R)-3-Hydroxybutane-1,2,3-tricarboxylate. (2S,3R)-3-Hydroxybutane-1,2,3-tricarboxylate <=> (Z)-But-2-ene-1,2,3-tricarboxylate + H2O (R04425, EC 4.2.1.99). Catalysed by aconitate hydratase A / 2-methylisocitrate dehydratase: Ami3637_12635.
* Succinate semialdehyde <=> 4-Hydroxybutanoic acid. 4-Hydroxybutanoic acid + NAD+ <=> Succinate semialdehyde + NADH + H+ (R01644, EC 1.1.1.61). Catalysed by 4-hydroxybutyrate dehydrogenase: Ami3637_13480.
* Butanoyl-CoA => Crotonoyl-CoA. Butanoyl-CoA + FAD <=> FADH2 + Crotonoyl-CoA (R01175, EC 1.3.8.1). Catalysed by butyryl-CoA dehydrogenase: Ami3637_13955.
* (S)-3-Hydroxybutanoyl-CoA <=> Acetoacetyl-CoA. (S)-3-Hydroxybutanoyl-CoA + NADP+ <=> Acetoacetyl-CoA + NADPH + H+ (R01976, EC 1.1.1.157). Catalysed by 3-hydroxybutyryl-CoA dehydrogenase: Ami3637_00955, Ami3637_06185.
* 2-Oxoglutarate => Succinyl-CoA. 2-Oxoglutarate + CoA + NAD+ <=> Succinyl-CoA + CO2 + NADH + H+ (R08549, EC 1.2.1.105). Catalysed by dihydrolipoyl dehydrogenase: lpdA.
* alpha-D-Glucose 6-phosphate <=> beta-D-Fructose 6-phosphate (R02740, EC 5.3.1.9). Catalysed by glucose-6-phosphate isomerase: Ami3637_06190.
* L-Serine => Ammonia + Pyruvate. L-Serine <=> Pyruvate + Ammonia (R00220, EC 4.3.1.17, 4.3.1.19). Catalysed by L-serine dehydratase: sdaAB (Ami3637_08680); threonine dehydratase: Ami3637_06960.
* Ammonia => Carbamoyl phosphate. ATP + Ammonia + HCO3- <=> ADP + Carbamoyl phosphate + H2O (R00150, EC 2.7.2.2). Catalysed by carbamate kinase: arcC (Ami3637_01130), arcC (Ami3637_13590).
* Formate => CO2. Formate + NAD+ <=> H+ + CO2 + NADH (R00519, EC 1.17.1.9). Catalysed by formate dehydrogenase major subunit: Ami3637_14060.

Modules complete in this genome
* Cysteine biosynthesis, serine => cysteine (M00021)
* Citrate cycle, first carbon oxidation, oxaloacetate => 2-oxoglutarate (M00010)
* PRPP biosynthesis, ribose-5P => PRPP (M00005)
* Phosphate acetyltransferase-acetate kinase pathway, acetyl-CoA => acetate (M00579)
* Pyruvate oxidation, pyruvate => acetyl-CoA (M00307)
